One subsystem of Theobroma_cacao_SEED_model (dengxiao01/model_contorl), a genome-scale metabolic model of Theobroma cacao: 6 reactions and 4 genes.
The model file names no subsystems; reactions are grouped by the subsystem or pathway that their identifiers have in BiGG, VMH, KEGG or MetaCyc, so a group may be only a fragment of its pathway.

1. Feruloyl-CoA:tyramine N-(hydroxycinnamoyl)transferase, EC 2.3.1.110
   Feruloyl-CoA + Tyramine → CoA + H+ + N-Feruloyltyramine  (cytosol_0)
   Genes: Thecc1EG043184t1

2. acyl-coa thiolase (c18:1(c9)), EC 3.1.2.-, 3.1.2.2
   H2O + cis-octadec-9-enoyl-coa → CoA + H+ + Oleate  (peroxisome_0)
   Genes: Thecc1EG005341t1

3. RXN-1103
   NADPH + O2 + H+ + 4-Coumarate → H2O + NADP + Caffeate  (cytosol_0)
   Genes: Thecc1EG023882t1

4. RXN-1103
   NADPH + O2 + H+ + 4-Coumarate → H2O + NADP + Caffeate  (endoplasmic_Reticulum_0)
   Genes: Thecc1EG023882t1

5. RXN-2121, EC 1.1.1.-
   NADP + (9Z)-18-hydroxyoctadec-9-enoate ⇌ NADPH + H+ + 18-Oxooleate  (cytosol_0)
   Genes: Thecc1EG029058t1

6. RXN-2122, EC 1.2.1.-
   H2O + NADP + 18-Oxooleate ⇌ NADPH + 2 H+ + 1,18-9Z-octadecenedioic acid  (cytosol_0)
   Genes: unknown gene

Subsystem: suberin monomers biosynthesis